Pathway: Glyoxylate and dicarboxylate metabolism - Acinetobacter baumannii LAC-4
KEGG pathway abal00630
Organism: Acinetobacter baumannii LAC-4 (Prokaryotes > Bacteria > other Gammaproteobacteria > Acinetobacter)
Derived from the reference map by orthology, which does not show that the pathway is active here.
Class: Metabolism > Carbohydrate metabolism

## Glyoxylate cycle (module M00012, complete in this genome)
Step 1: Acetyl-CoA + Oxaloacetate <=> Citrate. Citrate + CoA <=> Acetyl-CoA + H2O + Oxaloacetate (R00351, EC 2.3.3.1). Catalysed by citrate synthase: ABLAC_07830.
Step 2: Citrate <=> cis-Aconitate. Citrate <=> cis-Aconitate + H2O (R01325, EC 4.2.1.3). Catalysed by aconitate hydratase: ABLAC_32270; aconitate hydratase 2 / 2-methylisocitrate dehydratase: ABLAC_13780.
Step 3: cis-Aconitate <=> Isocitrate. Isocitrate <=> cis-Aconitate + H2O (R01900, EC 4.2.1.3). Catalysed by aconitate hydratase: ABLAC_32270; aconitate hydratase 2 / 2-methylisocitrate dehydratase: ABLAC_13780.
Step 4: Isocitrate => Glyoxylate. Isocitrate <=> Succinate + Glyoxylate (R00479, EC 4.1.3.1). Catalysed by isocitrate/methylisocitrate lyase: ABLAC_17780.
Step 5: Acetyl-CoA + Glyoxylate <=> (S)-Malate. (S)-Malate + CoA <=> Acetyl-CoA + H2O + Glyoxylate (R00472, EC 2.3.3.9). Catalysed by malate synthase: ABLAC_24330.
Step 6: (S)-Malate <=> Oxaloacetate. (S)-Malate + NAD+ <=> Oxaloacetate + NADH + H+ (R00342, EC 1.1.1.37). Catalysed by malate dehydrogenase: ABLAC_04880.

## Further reactions
  Acetyl-CoA => Acetoacetyl-CoA. 2 Acetyl-CoA <=> CoA + Acetoacetyl-CoA (R00238, EC 2.3.1.9). Catalysed by acetyl-CoA C-acetyltransferase: ABLAC_25780, ABLAC_14640, ABLAC_06300, ABLAC_06400.
  Propanoyl-CoA => (S)-Methylmalonyl-CoA. ATP + Propanoyl-CoA + HCO3- <=> ADP + Orthophosphate + (S)-Methylmalonyl-CoA (R01859, EC 6.4.1.3). Catalysed by acetyl-CoA/propionyl-CoA/long-chain acyl-CoA carboxylase, biotin carboxylase, biotin carboxyl carrier protein: ABLAC_21050.
  2-Phosphoglycolate => Glycolate. 2-Phosphoglycolate + H2O <=> Glycolate + Orthophosphate (R01334, EC 3.1.3.18). Catalysed by phosphoglycolate phosphatase: ABLAC_00800, ABLAC_33880, ABLAC_35090, ABLAC_30280.
  Hydrogen peroxide => Oxygen. 2 Hydrogen peroxide <=> Oxygen + 2 H2O (R00009, EC 1.11.1.6). Catalysed by catalase: ABLAC_21750, ABLAC_22330.
  Glycine => L-Serine. 5,10-Methylenetetrahydrofolate + Glycine + H2O <=> Tetrahydrofolate + L-Serine (R00945, EC 2.1.2.1). Catalysed by glycine hydroxymethyltransferase: ABLAC_11910.
  Hydroxypyruvate => D-Glycerate. D-Glycerate + NAD+ <=> Hydroxypyruvate + NADH + H+ (R01388, EC 1.1.1.81). Catalysed by glyoxylate/hydroxypyruvate/2-ketogluconate reductase: ABLAC_12550.
  Hydroxypyruvate => D-Glycerate. D-Glycerate + NADP+ <=> Hydroxypyruvate + NADPH + H+ (R01392, EC 1.1.1.79, 1.1.1.81). Catalysed by glyoxylate/hydroxypyruvate/2-ketogluconate reductase: ABLAC_12550.
  Glycine => Ammonia. Glycine + Tetrahydrofolate + NAD+ <=> 5,10-Methylenetetrahydrofolate + Ammonia + CO2 + NADH + H+ (R01221, EC 1.4.1.27). Catalysed by dihydrolipoyl dehydrogenase: ABLAC_07910, ABLAC_25490, ABLAC_05200; glycine cleavage system H protein: ABLAC_23820.
  Glycolate <=> Glyoxylate. Glycolate + NADP+ <=> Glyoxylate + NADPH + H+ (R00465, EC 1.1.1.79). Catalysed by glyoxylate/hydroxypyruvate/2-ketogluconate reductase: ABLAC_12550.
  L-Glutamate => L-Glutamine. ATP + L-Glutamate + Ammonia <=> ADP + Orthophosphate + L-Glutamine (R00253, EC 6.3.1.2). Catalysed by glutamine synthetase: ABLAC_11100.
  Hydroxypyruvate <=> 2-Hydroxy-3-oxopropanoate (R01394, EC 5.3.1.22). Catalysed by hydroxypyruvate isomerase: ABLAC_32130.
  D-Glycerate => 2-Phospho-D-glycerate. D-Glycerate + ATP <=> 2-Phospho-D-glycerate + ADP (R08572, EC 2.7.1.165). Catalysed by glycerate 2-kinase: ABLAC_08520.
  Acetate => Acetyl-CoA. ATP + Acetate + CoA <=> AMP + Diphosphate + Acetyl-CoA (R00235, EC 6.2.1.1). Catalysed by acetyl-CoA synthetase: ABLAC_01900, ABLAC_13570, ABLAC_36480.
  4-Hydroxy-2-oxoglutarate <=> Pyruvate + Glyoxylate (R00470, EC 4.1.3.42). Catalysed by 2-dehydro-3-deoxyphosphogluconate aldolase / (4S)-4-hydroxy-2-oxoglutarate aldolase: ABLAC_32980.
  N-Formylderivatives => Formate. 10-Formyltetrahydrofolate + H2O <=> Formate + Tetrahydrofolate (R00944, EC 3.5.1.10). Catalysed by formyltetrahydrofolate deformylase: ABLAC_33360.
  N-Formylderivatives => Formate. L-Formylkynurenine + H2O <=> Formate + L-Kynurenine (R01959, EC 3.5.1.9). Catalysed by arylformamidase: ABLAC_28320.
  meso-Tartaric acid <=> 2-Hydroxy-3-oxosuccinate. meso-Tartaric acid + NAD+ <=> 2-Hydroxy-3-oxosuccinate + NADH + H+ (R02545, EC 1.1.1.93). Catalysed by tartrate dehydrogenase/decarboxylase / D-malate dehydrogenase: ABLAC_30060.
  (R,R)-Tartaric acid <=> 2-Hydroxy-3-oxosuccinate. (R,R)-Tartaric acid + NAD+ <=> 2-Hydroxy-3-oxosuccinate + NADH + H+ (R06180, EC 1.1.1.93). Catalysed by tartrate dehydrogenase/decarboxylase / D-malate dehydrogenase: ABLAC_30060.

## Modules complete in this genome
  Glyoxylate cycle (M00012)
